EMBL GEMs Didymococcus colitermitum TAV2: Fructose and mannose metabolism
Organism: Didymococcus colitermitum TAV2
3 reactions and 6 genes.
The model file names no subsystems; reactions are grouped by the subsystem or pathway that their identifiers have in BiGG, VMH, KEGG or MetaCyc, so a group may be only a fragment of its pathway.

- D-Fructose 1-phosphate ⇌ Dihydroxyacetone phosphate + D-Glyceraldehyde in the cytosol. D Fructose 1 phosphate D glyceraldehyde 3 phosphate lyase (EC 4.1.2.13), encoded by WP_043582427.1 or WP_043588911.1.
- H+ [extracellular space] + L-Rhamnose [extracellular space] → H+ [cytosol] + L-Rhamnose [cytosol]. L-rhamnose transport via proton symport, encoded by WP_088179264.1.
- NAD+ + D-Sorbitol → D-Fructose + H+ + NADH in the cytosol. D sorbitol dehydrogenase  D fructose producing (EC 1.1.1.15), encoded by WP_043582414.1 or WP_043587570.1 or WP_043589555.1.